One subsystem of Mada85 (Talon-Jost/SynCom), a genome-scale metabolic model of an organism or community that the file does not name: 5 reactions and 3 genes.

- ATP + Sulfate <-> PPi + APS in the cytosol. ATP:sulfate adenylyltransferase (EC 2.7.7.4), encoded by gnl_DSMZ_unitig_0_quiver_consensus_785268_783973 and gnl_DSMZ_unitig_0_quiver_consensus_786236_785331.
- APS + trdrd -> H+ + AMP + Sulfite + trdox in the cytosol. AMP,sulfite:thioredoxin-disulfide oxidoreductase(adenosine-5'-phosphosulfate-forming) (EC 1.8.4.10), encoded by gnl_DSMZ_unitig_0_quiver_consensus_1700151_1699546.
- 3 H+ + 3 NADPH + Sulfite -> 3 H2O + 3 NADP + H2S in the cytosol. hydrogen-sulfide:NADP+ oxidoreductase (EC 1.8.1.2), no gene assigned.
- 3 H2O + 4 NADP + Selenide <-> 2 H+ + 4 NADPH + Selenite in the cytosol. Hydrogen selenide:NADP+ oxidoreductase (EC 1.8.1.2), no gene assigned.
- ATP + Selenate -> PPi + H+ + Adenylylselenate in the cytosol. ATP:selenate adenylyltransferase (EC 2.7.7.4), encoded by gnl_DSMZ_unitig_0_quiver_consensus_785268_783973 and gnl_DSMZ_unitig_0_quiver_consensus_786236_785331.

Subsystem: assimilatory sulfate reduction III